One subsystem of AGORA2 Streptococcus pneumoniae GA04375, a genome-scale metabolic model of Streptococcus pneumoniae GA04375, version 2.01: 7 reactions and 4 genes.

- L-arabinitol + NADP+ <-> L-arabinose + H+ + NADPH in the cytosol. L-arabinitol:NADP oxidoreductase (EC 1.1.1.21), encoded by SPAR5_RS09675. MetaNetX MNXR757.
- L-arabinose <-> L-Ribulose in the cytosol. L-arabinose isomerase (EC 5.3.1.4), no gene assigned. MetaNetX MNXR5440.
- 2-Dehydro-3-deoxy-D-gluconate + ATP -> 2-Dehydro-3-deoxy-D-gluconate 6-phosphate + ADP + H+ in the cytosol. 2-dehydro-3-deoxygluconokinase (EC 2.7.1.178, 2.7.1.45), encoded by SPAR5_RS04740.
- phosphate + GDP-L-galactose -> D-galactopyranose 1-phosphate + GDP + H+ in the cytosol. GDP-L-galactose phosphorylase irreversible, no gene assigned.
- L-Ribulose 5-phosphate <-> L-Xylulose 5-phosphate in the cytosol. L-ribulose-5-phosphate 3-epimerase (EC 5.1.3.22, 5.-.-.-), encoded by 760746.3.1876_38.peg. MetaNetX MNXR5347.
- L-Ribulose 5-phosphate <-> D-xylulose 5-phosphate(2-) in the cytosol. L-ribulose-phosphate 4-epimerase (EC 5.1.3.4), encoded by SPAR5_RS12435. MetaNetX MNXR4588.
- aldehydo-D-xylose <-> D-xylulose in the cytosol. xylose isomerase (EC 5.3.1.5), no gene assigned. MetaNetX MNXR93714.

Subsystem: Pentose and glucuronate interconversions